Alcanivorax-pacificus (paromita98/RECONSTRUCTION-OF-GENOME-SCALE-METABOLIC-MODEL): parathion degradation
Organism: Isoalcanivorax pacificus
3 reactions.

1. rxn03721 (rxn03721_c0), EC 3.1.8.1
   H2O + DNTP <-> H+ + PNP + DETP  (cytosol)
   KEGG R05421; MetaNetX MNXR109569

2. rxn03837 (rxn03837_c0), EC 3.1.8.1
   H2O + Paraoxon <-> H+ + PNP + Diethylphosphoric acid  (cytosol)
   KEGG R05548; MetaNetX MNXR109675

3. rxn11584 (rxn11584_c0), EC 3.1.8.1
   H2O + Aryl dialkyl phosphate <-> H+ + Phenol + Dialkyl phosphate  (cytosol)
   KEGG R03979; MetaNetX MNXR108565